Path2Models BMID000000140540: Tetracycline biosynthesis
Organism: Alkalilimnicola ehrlichei (strain MLHE-1)
1 reaction and 4 genes.
The model assigns no subsystems; reactions are grouped by the KEGG pathway of their KEGG reaction, so a group may be only a fragment of its pathway. Arrows are two-way because the pipeline did not curate directions.

- H(+) + malonyl-CoA(5-) + ADP + phosphate <-> acetyl-CoA(4-) + ATP + bicarbonate in the intracellular. Acetyl-CoA:carbon-dioxide ligase (ADP-forming) (EC 6.4.1.2), encoded by Mlg_0025 or Mlg_0026 or Mlg_1238 or Mlg_1843.

Genes: Mlg_0025, Mlg_0026, Mlg_1238, Mlg_1843